One subsystem of Model Exported from COBRA Toolbox (emilpaulitz/PCM), a genome-scale metabolic model of an organism or community that the file does not name: 4 reactions and 7 genes.

1. protoporphyrinogen-IX:oxygen oxidoreductase, EC 1.3.3.4
   3 O2, oxygen + Protoporphyrinogen_IX => 3 Hydrogen peroxide + Protoporphyrin  (chloroplast)
   Genes: ATBla_1_4G11730

2. protoheme ferro-lyase (protoporphyrin-forming), EC 4.98.1.1
   Protoporphyrin + Fe2+ <=> 2 H+, proton + Heme  (chloroplast)
   Genes: At2g30390 or At5g26030

3. uroporphyrinogen III decarboxylase d0, EC 4.1.1.37
   4 H+, proton + Uroporphyrinogen_III => 4 CO2, carbon dioxide + Coproporphyrinogen_III  (chloroplast)
   Genes: ATBla_1_2G39650 or ATBla_1_3G24010

4. coproporphyrinogen III oxidase d0, EC 1.3.3.3
   O2, oxygen + 2 H+, proton + Coproporphyrinogen_III => 2 H2O, water + 2 CO2, carbon dioxide + Protoporphyrinogen_IX  (chloroplast)
   Genes: ATBla_1_1G12410 or ATBla_1_4G13310

Subsystem: MetaCyc:heme b biosynthesis I (aerobic)